AGORA2 Pseudomonas stutzeri XLDN R: Sulfur metabolism
Organism: Pseudomonas stutzeri XLDN R
7 reactions and 10 genes.
Reactions are grouped by the subsystem they have in other AGORA2 strains.

- Menaquinol 8 + Phosphoadenosine phosphosulfate => 2 H+ + Menaquinone 8 + adenosine 3,5-bismonophosphate(4-) + Sulfite in the cytoplasm. Adenosine phosphosulfate reductase (Menaquinol) (EC 1.8.4.8), encoded by 1200345.6.1951_12.peg.
- 5 H+ + 3 NADPH + Sulfite => 3 H2O + Hydrogen sulfide + 3 NADP+ in the cytoplasm. sulfite reductase (NADPH2) (EC 1.8.1.2), encoded by 1200345.6.3594_14.peg.
- hydrogen cyanide + thiosulfate(2-) <=> H+ + Sulfite + thiocyanate in the cytoplasm. Thiosulfate Sulfurtransferase (EC 2.8.1.1), encoded by A598_RS0103710.
- ATP + GTP + H2O + sulfate => 5-adenylyl sulfate(2-) + GDP + phosphate + Diphosphate in the cytoplasm. Sulfate adenyltransferase (EC 2.7.7.4), encoded by A598_RS0120605 and A598_RS0120600.
- Reduced FMN + O2 + Taurine => Aminoacetaldehyde + FMN + H2O + H+ + Sulfite in the cytoplasm. FMN-dependent monooxygenase taurine, encoded by A598_RS0103220.
- H2O + Phosphoadenosine phosphosulfate + Reduced thioredoxin => AMP + 2 H+ + phosphate + Sulfite + Oxidized thioredoxin in the cytoplasm. AMP,sulfite:thioredoxin-disulfide oxidoreductase(adenosine-5-phosphosulfate-forming) (EC 1.8.4.10), encoded by A598_RS0110125 and A598_RS0110125.
- H+ + NADPH + Oxidized thioredoxin <=> NADP+ + Reduced thioredoxin in the cytoplasm. Thioredoxin reductase (EC 1.8.1.9), encoded by A598_RS0111595 or A598_RS0100370 or A598_RS0104965.

Genes: 1200345.6.1951_12.peg, A598_RS0110125, A598_RS0120605, A598_RS0120600, 1200345.6.3594_14.peg, A598_RS0103220, A598_RS0103710, A598_RS0111595, A598_RS0100370, A598_RS0104965